blankName (saracardoso/Metabolic_Models): Protein degradation
Organism: Homo sapiens
35 reactions and 21 genes.

reaction | equation | compartment | EC | gene rule | PMID
MAR05258 | albumin + 608 ATP + 1216 H2O → 608 ADP + 63 alanine + 27 arginine + 17 asparagine + 36 aspartate + 35 cysteine + 62 glutamate + 20 glutamine + 13 glycine + 619 H+ + 16 histidine + 9 isoleucine + 64 leucine + 60 lysine + 7 methionine + 35 phenylalanine + 608 Pi + 24 proline + 28 serine + 29 threonine + 2 tryptophan + 19 tyrosine + 43 valine | cytosol | - | ALB | - Closed in the default model.
MAR05259 | albumin [lysosome] + 608 ATP [lysosome] + 1216 H2O [lysosome] → 608 ADP [lysosome] + 63 alanine [lysosome] + 27 arginine [lysosome] + 17 asparagine [lysosome] + 36 aspartate [lysosome] + 35 cysteine [lysosome] + 62 glutamate [lysosome] + 20 glutamine [lysosome] + 13 glycine [lysosome] + 619 H+ [cytosol] + 16 histidine [lysosome] + 9 isoleucine [lysosome] + 64 leucine [lysosome] + 60 lysine [lysosome] + 7 methionine [lysosome] + 35 phenylalanine [lysosome] + 608 Pi [lysosome] + 24 proline [lysosome] + 28 serine [lysosome] + 29 threonine [lysosome] + 2 tryptophan [lysosome] + 19 tyrosine [lysosome] + 43 valine [lysosome] | several | - | CTSA or CTSG or LGMN or CTSZ or CTSH or CTSC or CTSD or NAPSA or CTSL or CTSV or CTSK or CTSS or CTSB or TPP1 or CTSW or CTSF or CTSE or CTSO | - Closed in the default model.
MAR05260 | antichymotrypsin + 422 ATP + 844 H2O → 422 ADP + 34 alanine + 16 arginine + 19 asparagine + 25 aspartate + 3 cysteine + 29 glutamate + 17 glutamine + 16 glycine + 434 H+ + 9 histidine + 20 isoleucine + 59 leucine + 26 lysine + 14 methionine + 25 phenylalanine + 422 Pi + 16 proline + 30 serine + 29 threonine + 3 tryptophan + 9 tyrosine + 24 valine | cytosol | - | - | - Closed in the default model.
MAR05261 | antichymotrypsin + 422 ATP + 844 H2O → 422 ADP + 34 alanine + 16 arginine + 19 asparagine + 25 aspartate + 3 cysteine + 29 glutamate + 17 glutamine + 16 glycine + 434 H+ + 9 histidine + 20 isoleucine + 59 leucine + 26 lysine + 14 methionine + 25 phenylalanine + 422 Pi + 16 proline + 30 serine + 29 threonine + 3 tryptophan + 9 tyrosine + 24 valine | lysosome | - | CTSA or CTSG or LGMN or CTSZ or CTSH or CTSC or CTSD or NAPSA or CTSL or CTSV or CTSK or CTSS or CTSB or TPP1 or CTSW or CTSF or CTSE or CTSO | - Closed in the default model.
MAR05262 | antitrypsin + 417 ATP + 834 H2O → 417 ADP + 26 alanine + 7 arginine + 19 asparagine + 24 aspartate + 3 cysteine + 32 glutamate + 18 glutamine + 24 glycine + 432 H+ + 13 histidine + 20 isoleucine + 51 leucine + 34 lysine + 10 methionine + 27 phenylalanine + 417 Pi + 19 proline + 25 serine + 30 threonine + 3 tryptophan + 6 tyrosine + 27 valine | cytosol | - | - | - Closed in the default model.
MAR05263 | antitrypsin + 417 ATP + 834 H2O → 417 ADP + 26 alanine + 7 arginine + 19 asparagine + 24 aspartate + 3 cysteine + 32 glutamate + 18 glutamine + 24 glycine + 432 H+ + 13 histidine + 20 isoleucine + 51 leucine + 34 lysine + 10 methionine + 27 phenylalanine + 417 Pi + 19 proline + 25 serine + 30 threonine + 3 tryptophan + 6 tyrosine + 27 valine | lysosome | - | CTSA or CTSG or LGMN or CTSZ or CTSH or CTSC or CTSD or NAPSA or CTSL or CTSV or CTSK or CTSS or CTSB or TPP1 or CTSW or CTSF or CTSE or CTSO | - Closed in the default model.
MAR05264 | apoB100 + 4560 ATP + 9120 H2O → 4560 ADP + 275 alanine + 150 arginine + 247 asparagine + 233 aspartate + 25 cysteine + 298 glutamate + 230 glutamine + 207 glycine + 4584 H+ + 115 histidine + 285 isoleucine + 533 leucine + 357 lysine + 79 methionine + 224 phenylalanine + 4560 Pi + 171 proline + 392 serine + 300 threonine + 37 tryptophan + 151 tyrosine + 252 valine | cytosol | - | - | - Closed in the default model.
MAR05265 | apoB100 + 4560 ATP + 9120 H2O → 4560 ADP + 275 alanine + 150 arginine + 247 asparagine + 233 aspartate + 25 cysteine + 298 glutamate + 230 glutamine + 207 glycine + 4584 H+ + 115 histidine + 285 isoleucine + 533 leucine + 357 lysine + 79 methionine + 224 phenylalanine + 4560 Pi + 171 proline + 392 serine + 300 threonine + 37 tryptophan + 151 tyrosine + 252 valine | lysosome | - | CTSA or CTSG or LGMN or CTSZ or CTSH or CTSC or CTSD or NAPSA or CTSL or CTSV or CTSK or CTSS or CTSB or TPP1 or CTSW or CTSF or CTSE or CTSO | -
MAR05266 | apo-[ACP] + 123 ATP + 246 H2O → 123 ADP + 11 alanine + 9 arginine + asparagine + 8 aspartate + 2 cysteine + 5 glutamate + 7 glutamine + 6 glycine + 123 H+ + histidine + 4 isoleucine + 20 leucine + 4 lysine + 5 methionine + 3 phenylalanine + 123 Pi + 9 proline + 8 serine + 6 threonine + 4 tyrosine + 11 valine | cytosol | - | - | - Closed in the default model.
MAR05267 | 86 ATP + 172 H2O + mitoApo-[ACP] → 86 ADP + 3 alanine + arginine + asparagine + 13 aspartate + cysteine + 9 glutamate + 3 glutamine + 3 glycine + 100 H+ + histidine + 8 isoleucine + 10 leucine + 7 lysine + 5 methionine + 3 phenylalanine + 86 Pi + 5 proline + 3 serine + threonine + 4 tyrosine + 6 valine | mitochondria | - | - | - Closed in the default model.
MAR05268 | apoC1 + 82 ATP + 164 H2O → 82 ADP + 5 alanine + 4 arginine + asparagine + 4 aspartate + 8 glutamate + 3 glutamine + 3 glycine + 81 H+ + 4 isoleucine + 12 leucine + 9 lysine + 2 methionine + 4 phenylalanine + 82 Pi + 4 proline + 9 serine + 3 threonine + tryptophan + 7 valine | cytosol | - | - | - Closed in the default model.
MAR05269 | apoC2 + 100 ATP + 200 H2O → 100 ADP + 7 alanine + 2 arginine + asparagine + 4 aspartate + 8 glutamate + 8 glutamine + 5 glycine + 104 H+ + isoleucine + 15 leucine + 6 lysine + 3 methionine + 4 phenylalanine + 100 Pi + 5 proline + 9 serine + 10 threonine + tryptophan + 5 tyrosine + 7 valine | cytosol | - | - | - Closed in the default model.
MAR05270 | apoC3 + 98 ATP + 196 H2O → 98 ADP + 15 alanine + 4 arginine + 7 aspartate + 5 glutamate + 6 glutamine + 3 glycine + 100 H+ + histidine + 11 leucine + 6 lysine + 3 methionine + 4 phenylalanine + 98 Pi + 3 proline + 12 serine + 5 threonine + 3 tryptophan + 2 tyrosine + 9 valine | cytosol | - | - | - Closed in the default model.
MAR05271 | 2673 ATP + fibrinogen + 5346 H2O → 2673 ADP + 134 alanine + 134 arginine + 138 asparagine + 176 aspartate + 48 cysteine + 186 glutamate + 110 glutamine + 262 glycine + 2747 H+ + 62 histidine + 104 isoleucine + 166 leucine + 154 lysine + 48 methionine + 98 phenylalanine + 2673 Pi + 114 proline + 278 serine + 182 threonine + 60 tryptophan + 98 tyrosine + 122 valine | cytosol | - | - | - Closed in the default model.
MAR05272 | 2673 ATP + fibrinogen + 5346 H2O → 2673 ADP + 134 alanine + 134 arginine + 138 asparagine + 176 aspartate + 48 cysteine + 186 glutamate + 110 glutamine + 262 glycine + 2747 H+ + 62 histidine + 104 isoleucine + 166 leucine + 154 lysine + 48 methionine + 98 phenylalanine + 2673 Pi + 114 proline + 278 serine + 182 threonine + 60 tryptophan + 98 tyrosine + 122 valine | lysosome | - | CTSA or CTSG or LGMN or CTSZ or CTSH or CTSC or CTSD or NAPSA or CTSL or CTSV or CTSK or CTSS or CTSB or TPP1 or CTSW or CTSF or CTSE or CTSO | - Closed in the default model.
MAR05273 | 405 ATP + 810 H2O + haptoglobin → 405 ADP + 30 alanine + 9 arginine + 21 asparagine + 25 aspartate + 12 cysteine + 25 glutamate + 17 glutamine + 31 glycine + 411 H+ + 13 histidine + 18 isoleucine + 31 leucine + 35 lysine + 5 methionine + 8 phenylalanine + 405 Pi + 21 proline + 18 serine + 22 threonine + 8 tryptophan + 21 tyrosine + 36 valine | cytosol | - | - | - Closed in the default model.
MAR05274 | 405 ATP + 810 H2O + haptoglobin → 405 ADP + 30 alanine + 9 arginine + 21 asparagine + 25 aspartate + 12 cysteine + 25 glutamate + 17 glutamine + 31 glycine + 411 H+ + 13 histidine + 18 isoleucine + 31 leucine + 35 lysine + 5 methionine + 8 phenylalanine + 405 Pi + 21 proline + 18 serine + 22 threonine + 8 tryptophan + 21 tyrosine + 36 valine | lysosome | - | CTSA or CTSG or LGMN or CTSZ or CTSH or CTSC or CTSD or NAPSA or CTSL or CTSV or CTSK or CTSS or CTSB or TPP1 or CTSW or CTSF or CTSE or CTSO | - Closed in the default model.
MAR05275 | 809 ATP + 1618 H2O + plasminogen → 809 ADP + 37 alanine + 42 arginine + 40 asparagine + 36 aspartate + 48 cysteine + 56 glutamate + 31 glutamine + 62 glycine + 810 H+ + 24 histidine + 22 isoleucine + 48 leucine + 49 lysine + 11 methionine + 21 phenylalanine + 809 Pi + 69 proline + 56 serine + 61 threonine + 19 tryptophan + 30 tyrosine + 48 valine | cytosol | - | - | - Closed in the default model.
MAR05276 | 809 ATP + 1618 H2O + plasminogen → 809 ADP + 37 alanine + 42 arginine + 40 asparagine + 36 aspartate + 48 cysteine + 56 glutamate + 31 glutamine + 62 glycine + 810 H+ + 24 histidine + 22 isoleucine + 48 leucine + 49 lysine + 11 methionine + 21 phenylalanine + 809 Pi + 69 proline + 56 serine + 61 threonine + 19 tryptophan + 30 tyrosine + 48 valine | lysosome | - | CTSA or CTSG or LGMN or CTSZ or CTSH or CTSC or CTSD or NAPSA or CTSL or CTSV or CTSK or CTSS or CTSB or TPP1 or CTSW or CTSF or CTSE or CTSO | - Closed in the default model.
MAR05277 | 621 ATP + 1242 H2O + prothrombin → 621 ADP + 42 alanine + 44 arginine + 25 asparagine + 35 aspartate + 26 cysteine + 51 glutamate + 26 glutamine + 49 glycine + 634 H+ + 13 histidine + 22 isoleucine + 51 leucine + 29 lysine + 9 methionine + 21 phenylalanine + 621 Pi + 33 proline + 38 serine + 36 threonine + 14 tryptophan + 21 tyrosine + 37 valine | cytosol | - | - | - Closed in the default model.
MAR05278 | 621 ATP + 1242 H2O + prothrombin → 621 ADP + 42 alanine + 44 arginine + 25 asparagine + 35 aspartate + 26 cysteine + 51 glutamate + 26 glutamine + 49 glycine + 634 H+ + 13 histidine + 22 isoleucine + 51 leucine + 29 lysine + 9 methionine + 21 phenylalanine + 621 Pi + 33 proline + 38 serine + 36 threonine + 14 tryptophan + 21 tyrosine + 37 valine | lysosome | - | CTSA or CTSG or LGMN or CTSZ or CTSH or CTSC or CTSD or NAPSA or CTSL or CTSV or CTSK or CTSS or CTSB or TPP1 or CTSW or CTSF or CTSE or CTSO | - Closed in the default model.
MAR05279 | MAM00186c + 697 ATP + 1394 H2O → 697 ADP + 61 alanine + 27 arginine + 34 asparagine + 45 aspartate + 40 cysteine + 42 glutamate + 17 glutamine + 52 glycine + 699 H+ + 19 histidine + 15 isoleucine + 65 leucine + 58 lysine + 10 methionine + 28 phenylalanine + 697 Pi + 32 proline + 41 serine + 30 threonine + 8 tryptophan + 26 tyrosine + 48 valine | cytosol | - | - | - Closed in the default model.
MAR05280 | MAM00186l + 697 ATP + 1394 H2O → 697 ADP + 61 alanine + 27 arginine + 34 asparagine + 45 aspartate + 40 cysteine + 42 glutamate + 17 glutamine + 52 glycine + 699 H+ + 19 histidine + 15 isoleucine + 65 leucine + 58 lysine + 10 methionine + 28 phenylalanine + 697 Pi + 32 proline + 41 serine + 30 threonine + 8 tryptophan + 26 tyrosine + 48 valine | lysosome | - | CTSA or CTSG or LGMN or CTSZ or CTSH or CTSC or CTSD or NAPSA or CTSL or CTSV or CTSK or CTSS or CTSB or TPP1 or CTSW or CTSF or CTSE or CTSO | - Closed in the default model.
MAR05281 | apoE + 316 ATP + 632 H2O → 316 ADP + 39 alanine + 34 arginine + asparagine + 11 aspartate + 2 cysteine + 40 glutamate + 32 glutamine + 18 glycine + 320 H+ + 2 histidine + 2 isoleucine + 41 leucine + 13 lysine + 8 methionine + 4 phenylalanine + 316 Pi + 8 proline + 14 serine + 12 threonine + 8 tryptophan + 4 tyrosine + 24 valine | cytosol | - | - | - Closed in the default model.
MAR05282 | apoE + 316 ATP + 632 H2O → 316 ADP + 39 alanine + 34 arginine + asparagine + 11 aspartate + 2 cysteine + 40 glutamate + 32 glutamine + 18 glycine + 320 H+ + 2 histidine + 2 isoleucine + 41 leucine + 13 lysine + 8 methionine + 4 phenylalanine + 316 Pi + 8 proline + 14 serine + 12 threonine + 8 tryptophan + 4 tyrosine + 24 valine | lysosome | - | CTSA or CTSG or LGMN or CTSZ or CTSH or CTSC or CTSD or NAPSA or CTSL or CTSV or CTSK or CTSS or CTSB or TPP1 or CTSW or CTSF or CTSE or CTSO | -
MAR05283 | apoA1 + 266 ATP + 532 H2O → 266 ADP + 23 alanine + 17 arginine + 5 asparagine + 16 aspartate + 30 glutamate + 19 glutamine + 11 glycine + 273 H+ + 6 histidine + 41 leucine + 22 lysine + 4 methionine + 8 phenylalanine + 266 Pi + 10 proline + 16 serine + 12 threonine + 5 tryptophan + 7 tyrosine + 15 valine | cytosol | - | - | - Closed in the default model.
MAR05284 | apoA1 + 266 ATP + 532 H2O → 266 ADP + 23 alanine + 17 arginine + 5 asparagine + 16 aspartate + 30 glutamate + 19 glutamine + 11 glycine + 273 H+ + 6 histidine + 41 leucine + 22 lysine + 4 methionine + 8 phenylalanine + 266 Pi + 10 proline + 16 serine + 12 threonine + 5 tryptophan + 7 tyrosine + 15 valine | lysosome | - | CTSA or CTSG or LGMN or CTSZ or CTSH or CTSC or CTSD or NAPSA or CTSL or CTSV or CTSK or CTSS or CTSB or TPP1 or CTSW or CTSF or CTSE or CTSO | - Closed in the default model.
MAR05285 | 284 ATP + 568 H2O + STAR → 284 ADP + 21 alanine + 20 arginine + 11 asparagine + 10 aspartate + 5 cysteine + 22 glutamate + 17 glutamine + 21 glycine + 277 H+ + 6 histidine + 10 isoleucine + 31 leucine + 19 lysine + 12 methionine + 6 phenylalanine + 284 Pi + 12 proline + 20 serine + 12 threonine + 5 tryptophan + 4 tyrosine + 21 valine | lysosome | - | CTSA or CTSG or LGMN or CTSZ or CTSH or CTSC or CTSD or NAPSA or CTSL or CTSV or CTSK or CTSS or CTSB or TPP1 or CTSW or CTSF or CTSE or CTSO | - Closed in the default model.
MAR05286 | 192 ATP + GM2A + 384 H2O → 192 ADP + 10 alanine + 4 arginine + 3 asparagine + 9 aspartate + 8 cysteine + 11 glutamate + 4 glutamine + 13 glycine + 197 H+ + 3 histidine + 12 isoleucine + 28 leucine + 11 lysine + 4 methionine + 5 phenylalanine + 192 Pi + 19 proline + 20 serine + 10 threonine + 3 tryptophan + 4 tyrosine + 12 valine | lysosome | - | CTSA or CTSG or LGMN or CTSZ or CTSH or CTSC or CTSD or NAPSA or CTSL or CTSV or CTSK or CTSS or CTSB or TPP1 or CTSW or CTSF or CTSE or CTSO | - Closed in the default model.
MAR05287 | apocytochrome-C + 324 ATP + 648 H2O → 324 ADP + 38 alanine + 23 arginine + 5 asparagine + 14 aspartate + 6 cysteine + 15 glutamate + 7 glutamine + 28 glycine + 316 H+ + 10 histidine + 6 isoleucine + 37 leucine + 14 lysine + 14 methionine + 10 phenylalanine + 324 Pi + 26 proline + 25 serine + 10 threonine + 3 tryptophan + 14 tyrosine + 20 valine | lysosome | - | CTSA or CTSG or LGMN or CTSZ or CTSH or CTSC or CTSD or NAPSA or CTSL or CTSV or CTSK or CTSS or CTSB or TPP1 or CTSW or CTSF or CTSE or CTSO | - Closed in the default model.
MAR05288 | 349 ATP + glycogenin + 698 H2O → 349 ADP + 22 alanine + 12 arginine + 12 asparagine + 26 aspartate + 6 cysteine + 15 glutamate + 14 glutamine + 18 glycine + 360 H+ + 9 histidine + 12 isoleucine + 39 leucine + 18 lysine + 8 methionine + 20 phenylalanine + 349 Pi + 15 proline + 31 serine + 25 threonine + 7 tryptophan + 13 tyrosine + 28 valine | cytosol | 4.2.1.134 | HACD1 or HACD2 | 10395894, 10721716, 15489334, 8602861, 8661012
MAR05290 | apoB48 + 4562 ATP + 9124 H2O → 4562 ADP + 276 alanine + 150 arginine + 245 asparagine + 234 aspartate + 24 cysteine + 297 glutamate + 231 glutamine + 207 glycine + 4587 H+ + 114 histidine + 287 isoleucine + 536 leucine + 356 lysine + 79 methionine + 224 phenylalanine + 4562 Pi + 171 proline + 393 serine + 299 threonine + 37 tryptophan + 153 tyrosine + 250 valine | lysosome | - | CTSA or CTSG or LGMN or CTSZ or CTSH or CTSC or CTSD or NAPSA or CTSL or CTSV or CTSK or CTSS or CTSB or TPP1 or CTSW or CTSF or CTSE or CTSO | -
MAR05291 | 474 ATP + 948 H2O + LPL → 474 ADP + 34 alanine + 22 arginine + 20 asparagine + 22 aspartate + 10 cysteine + 31 glutamate + 13 glutamine + 32 glycine + 470 H+ + 16 histidine + 25 isoleucine + 38 leucine + 35 lysine + 7 methionine + 21 phenylalanine + 474 Pi + 20 proline + 43 serine + 25 threonine + 9 tryptophan + 17 tyrosine + 35 valine | lysosome | - | - | - Closed in the default model.
MAR09817 | 104 ATP + 208 H2O + thioredoxin → 104 ADP + 8 alanine + 3 asparagine + 7 aspartate + 5 cysteine + 10 glutamate + 5 glutamine + 5 glycine + 109 H+ + histidine + 4 isoleucine + 6 leucine + 12 lysine + 3 methionine + 9 phenylalanine + 104 Pi + 3 proline + 7 serine + 4 threonine + tryptophan + tyrosine + 11 valine | cytosol | - | - | - Closed in the default model.
MAR09818 | 165 ATP + 330 H2O + mitothioredoxin → 165 ADP + 11 alanine + 9 arginine + 4 asparagine + 12 aspartate + 3 cysteine + 6 glutamate + 10 glutamine + 10 glycine + 163 H+ + 3 histidine + 9 isoleucine + 15 leucine + 11 lysine + 4 methionine + 6 phenylalanine + 165 Pi + 12 proline + 8 serine + 12 threonine + 2 tryptophan + 2 tyrosine + 17 valine | cytosol | - | - | - Closed in the default model.